Pathway: Valine, leucine and isoleucine biosynthesis - Methanosarcina barkeri 227
KEGG pathway mbar00290
Organism: Methanosarcina barkeri 227 (Prokaryotes > Archaea > Methanobacteriota > Methanosarcina)
The steps and any description are KEGG's general ones. This genome's genes are matched to them by orthology.
Class: Metabolism > Amino acid metabolism

Valine/isoleucine biosynthesis, pyruvate => valine / 2-oxobutanoate => isoleucine (module M00019, complete in this genome)
Step 1: Pyruvate => (S)-2-Acetolactate. (S)-2-Acetolactate + CO2 <=> 2 Pyruvate (R00226, EC 2.2.1.6). Catalysed by acetolactate synthase I/II/III large subunit: MSBR2_2700, MSBR2_1757, MSBR2_0655, MSBR2_0187; acetolactate synthase I/III small subunit: MSBR2_2699.
Step 2: (S)-2-Acetolactate <=> 3-Hydroxy-3-methyl-2-oxobutanoic acid (R05071, EC 1.1.1.86). Catalysed by ketol-acid reductoisomerase: MSBR2_2698.
Step 3: 3-Hydroxy-3-methyl-2-oxobutanoic acid <=> (R)-2,3-Dihydroxy-3-methylbutanoate. (R)-2,3-Dihydroxy-3-methylbutanoate + NADP+ <=> 3-Hydroxy-3-methyl-2-oxobutanoic acid + NADPH + H+ (R04440, EC 1.1.1.86). Catalysed by ketol-acid reductoisomerase: MSBR2_2698.
* Alternative to steps 2-3: (S)-2-Acetolactate => (R)-2,3-Dihydroxy-3-methylbutanoate. (R)-2,3-Dihydroxy-3-methylbutanoate + NADP+ <=> (S)-2-Acetolactate + NADPH + H+ (R04439, EC 1.1.1.86). Catalysed by ketol-acid reductoisomerase: MSBR2_2698.
Step 4: (R)-2,3-Dihydroxy-3-methylbutanoate => 3-Methyl-2-oxobutanoic acid. (R)-2,3-Dihydroxy-3-methylbutanoate <=> 3-Methyl-2-oxobutanoic acid + H2O (R04441, EC 4.2.1.9). Catalysed by dihydroxy-acid dehydratase: MSBR2_2403, MSBR2_1068.
Step 5: 3-Methyl-2-oxobutanoic acid => L-Valine. L-Valine + 2-Oxoglutarate <=> 3-Methyl-2-oxobutanoic acid + L-Glutamate (R01214, EC 2.6.1.42). Catalysed by branched-chain amino acid aminotransferase: MSBR2_3100.
Step 6: New starting compound: 2-Oxobutanoate => (S)-2-Aceto-2-hydroxybutanoate. Pyruvate + 2-Oxobutanoate <=> (S)-2-Aceto-2-hydroxybutanoate + CO2 (R08648, EC 2.2.1.6). Catalysed by acetolactate synthase I/II/III large subunit: MSBR2_2700, MSBR2_1757, MSBR2_0655, MSBR2_0187; acetolactate synthase I/III small subunit: MSBR2_2699.
Step 7: (S)-2-Aceto-2-hydroxybutanoate <=> (R)-3-Hydroxy-3-methyl-2-oxopentanoate (R05069, EC 1.1.1.86). Catalysed by ketol-acid reductoisomerase: MSBR2_2698.
Step 8: (R)-3-Hydroxy-3-methyl-2-oxopentanoate <=> (R)-2,3-Dihydroxy-3-methylpentanoate. (R)-2,3-Dihydroxy-3-methylpentanoate + NADP+ <=> (R)-3-Hydroxy-3-methyl-2-oxopentanoate + NADPH + H+ (R05068, EC 1.1.1.86). Catalysed by ketol-acid reductoisomerase: MSBR2_2698.
Step 9: (R)-2,3-Dihydroxy-3-methylpentanoate => (S)-3-Methyl-2-oxopentanoic acid. (R)-2,3-Dihydroxy-3-methylpentanoate <=> (S)-3-Methyl-2-oxopentanoic acid + H2O (R05070, EC 4.2.1.9). Catalysed by dihydroxy-acid dehydratase: MSBR2_2403, MSBR2_1068.
Step 10: (S)-3-Methyl-2-oxopentanoic acid => L-Isoleucine. L-Isoleucine + 2-Oxoglutarate <=> (S)-3-Methyl-2-oxopentanoic acid + L-Glutamate (R02199, EC 2.6.1.42). Catalysed by branched-chain amino acid aminotransferase: MSBR2_3100.

Isoleucine biosynthesis, pyruvate => 2-oxobutanoate (module M00535, complete in this genome)
Step 1: Pyruvate => (R)-2-Methylmalate. Acetyl-CoA + Pyruvate + H2O <=> (R)-2-Methylmalate + CoA (R07399, EC 2.3.3.21). Catalysed by (R)-citramalate synthase: MSBR2_2701.
Step 2: (R)-2-Methylmalate => 2-Methylmaleate. (R)-2-Methylmalate <=> 2-Methylmaleate + H2O (R03896, EC 4.2.1.35). Catalysed by 3-isopropylmalate/(R)-2-methylmalate dehydratase large subunit: MSBR2_0141; 3-isopropylmalate/(R)-2-methylmalate dehydratase small subunit: MSBR2_2152.
Step 3: 2-Methylmaleate => D-erythro-3-Methylmalate. 2-Methylmaleate + H2O <=> D-erythro-3-Methylmalate (R03898, EC 4.2.1.35). Catalysed by 3-isopropylmalate/(R)-2-methylmalate dehydratase large subunit: MSBR2_0141; 3-isopropylmalate/(R)-2-methylmalate dehydratase small subunit: MSBR2_2152.
Step 4: D-erythro-3-Methylmalate => 2-Oxobutanoate. 2-Oxobutanoate + CO2 + NADH + H+ <=> D-erythro-3-Methylmalate + NAD+ (R00994, EC 1.1.1.85). Catalysed by 3-isopropylmalate dehydrogenase: MSBR2_2153.

Leucine biosynthesis, 2-oxoisovalerate => 2-oxoisocaproate (module M00432, complete in this genome)
Step 1: 3-Methyl-2-oxobutanoic acid + Acetyl-CoA => alpha-Isopropylmalate. alpha-Isopropylmalate + CoA <=> Acetyl-CoA + 3-Methyl-2-oxobutanoic acid + H2O (R01213, EC 2.3.3.13). Catalysed by 2-isopropylmalate synthase: MSBR2_0061.
Step 2: alpha-Isopropylmalate <=> (2R,3S)-3-Isopropylmalate. alpha-Isopropylmalate <=> 2-Isopropylmaleate + H2O (R03968, EC 4.2.1.33). Catalysed by 3-isopropylmalate/(R)-2-methylmalate dehydratase large subunit: MSBR2_0141; 3-isopropylmalate/(R)-2-methylmalate dehydratase small subunit: MSBR2_2152. Then: (2R,3S)-3-Isopropylmalate <=> 2-Isopropylmaleate + H2O (R04001, EC 4.2.1.33). Catalysed by 3-isopropylmalate/(R)-2-methylmalate dehydratase large subunit: MSBR2_0141; 3-isopropylmalate/(R)-2-methylmalate dehydratase small subunit: MSBR2_2152.
Step 3: (2R,3S)-3-Isopropylmalate => 4-Methyl-2-oxopentanoate. (2R,3S)-3-Isopropylmalate + NAD+ <=> (2S)-2-Isopropyl-3-oxosuccinate + NADH + H+ (R04426, EC 1.1.1.85). Catalysed by 3-isopropylmalate dehydrogenase: MSBR2_2153. Then: 4-Methyl-2-oxopentanoate + CO2 <=> (2S)-2-Isopropyl-3-oxosuccinate (R01652). Non-enzymatic.

Further reactions
* L-Leucine <=> 4-Methyl-2-oxopentanoate. L-Leucine + 2-Oxoglutarate <=> 4-Methyl-2-oxopentanoate + L-Glutamate (R01090, EC 2.6.1.42). Catalysed by branched-chain amino acid aminotransferase: MSBR2_3100.

Modules complete in this genome
* Valine/isoleucine biosynthesis, pyruvate => valine / 2-oxobutanoate => isoleucine (M00019)
* Isoleucine biosynthesis, pyruvate => 2-oxobutanoate (M00535)
* Leucine biosynthesis, 2-oxoisovalerate => 2-oxoisocaproate (M00432)
